# Cardiolipin Biosynthesis CL(i-12:0/i-17:0/a-15:0/i-22:0) (SMP0052730, PW053638)

Organism: Homo sapiens
Category: Disease

## Reactions
1. NADH + Dihydroxyacetone phosphate + Hydrogen Ion => NAD + Glycerol 3-phosphate; catalysed by Glycerol-3-phosphate dehydrogenase [NAD(+)], cytoplasmic (GPD1)
2. Isododecanoyl-CoA + Glycerol 3-phosphate => Coenzyme A + LPA(i-12:0/0:0); catalysed by Glycerol-3-phosphate acyltransferase 1, mitochondrial (GPAM)
3. LPA(i-12:0/0:0) + Isoheptadecanoyl-CoA => Coenzyme A + PA(i-12:0/i-17:0); catalysed by 1-acyl-sn-glycerol-3-phosphate acyltransferase epsilon (AGPAT5)
4. Cytidine triphosphate + PA(i-12:0/i-17:0) => CDP-DG(i-12:0/i-17:0) + Pyrophosphate; catalysed by Phosphatidate cytidylyltransferase 2 (CDS2); EC 2.7.7.41
5. CDP-DG(i-12:0/i-17:0) + Glycerol 3-phosphate => Cytidine monophosphate + PGP(i-12:0/i-17:0); catalysed by CDP-diacylglycerol--glycerol-3-phosphate 3-phosphatidyltransferase, mitochondrial (PGS1); EC 2.7.8.5
6. PGP(i-12:0/i-17:0) + Water => PG(i-12:0/i-17:0) + Phosphate; catalysed by Phosphatidylglycerophosphatase and protein-tyrosine phosphatase 1 (PTPMT1)
7. CDP-DG(a-15:0/i-22:0) + PG(i-12:0/i-17:0) => Cytidine monophosphate + CL(i-12:0/i-17:0/a-15:0/i-22:0); catalysed by Cardiolipin synthase (CRLS1)

## Linked pathways
Glycolysis via Dihydroxyacetone phosphate

## Proteins
Phosphatidate cytidylyltransferase 2 (CDS2, O95674); Cardiolipin synthase (CRLS1, Q9UJA2); CDP-diacylglycerol--glycerol-3-phosphate 3-phosphatidyltransferase, mitochondrial (PGS1, Q32NB8); Glycerol-3-phosphate acyltransferase 1, mitochondrial (GPAM, Q9HCL2); Glycerol-3-phosphate dehydrogenase [NAD(+)], cytoplasmic (GPD1, P21695); Phosphatidylglycerophosphatase and protein-tyrosine phosphatase 1 (PTPMT1, Q8WUK0); 1-acyl-sn-glycerol-3-phosphate acyltransferase epsilon (AGPAT5, Q9NUQ2)

## Metabolites
CDP-DG(a-15:0/i-22:0); CDP-DG(i-12:0/i-17:0); CL(i-12:0/i-17:0/a-15:0/i-22:0); Coenzyme A; Cytidine monophosphate; Cytidine triphosphate; Dihydroxyacetone phosphate; Glycerol 3-phosphate; Hydrogen Ion; Isododecanoyl-CoA; Isoheptadecanoyl-CoA; LPA(i-12:0/0:0); NAD; NADH; PA(i-12:0/i-17:0); PG(i-12:0/i-17:0); PGP(i-12:0/i-17:0); Phosphate; Pyrophosphate; Water

## Summary
Cardiolipin (CL) is an important component of the inner mitochondrial membrane where it constitutes about 20% of the total lipid composition. It is essential for the optimal function of numerous enzymes that are involved in mitochondrial energy metabolism. (Wikipedia) Cardiolipin biosynthesis occurs mainly in the mitochondria, but there also exists an alternative synthesis route for CDP-diacylglycerol that takes place in the endoplasmic reticulum. This second route may supplement this pathway. All membrane-localized enzymes are coloured dark green in the image. First, dihydroxyacetone phosphate (or glycerone phosphate) from glycolysis is used by the cytosolic enzyme glycerol-3-phosphate dehydrogenase [NAD(+)] to synthesize sn-glycerol 3-phosphate. Second, the mitochondrial outer membrane enzyme glycerol-3-phosphate acyltransferase esterifies an acyl-group to the sn-1 position of sn-glycerol 3-phosphate to form 1-acyl-sn-glycerol 3-phosphate (lysophosphatidic acid or LPA). Third, the enzyme 1-acyl-sn-glycerol-3-phosphate acyltransferase converts LPA into phosphatidic acid (PA or 1,2-diacyl-sn-glycerol 3-phosphate) by esterifying an acyl-group to the sn-2 position of the glycerol backbone. PA is then transferred to the inner mitochondrial membrane to continue cardiolipin synthesis. Fourth, magnesium-dependent phosphatidate cytidylyltransferase catalyzes the conversion of PA into CDP-diacylglycerol. Fifth, CDP-diacylglycerol--glycerol-3-phosphate 3-phosphatidyltransferase synthesizes phosphatidylglycerophosphate (PGP). Sixth, phosphatidylglycerophosphatase and protein-tyrosine phosphatase dephosphorylates PGP to form phosphatidylglycerol (PG). Last, cardiolipin synthase catalyzes the synthesis of cardiolipin by transferring a phosphatidyl group from a second CDP-diacylglycerol to PG. It requires a divalent metal cation cofactor. Newly synthesized cardiolipins undergo remodeling, a process carried out by the enzyme tafazzin. A mutated tafazzin gene disrupts this post-synthetic remodeling and causes Barth syndrome (BTHS), an X-linked human disease (PMID: 16973164). BTHS patients seem to lack acyl specificity and consequently, many potential cardiolipin species can exist (PMID: 16226238).

## References
PMID 16678169, PMID 21173190, PMID 22409430, PMID 18238778, PMID 16460752, PMID 24549054, PMID 7772607, PMID 14702039, PMID 17974005